One subsystem of AGORA2 Escherichia coli KTE13, a genome-scale metabolic model of Escherichia coli KTE13, version 2.01: 19 reactions and 12 genes.

- L-alanine + H+ + Pimeloyl-CoA <-> 8-Amino-7-oxononanoate + CO2 + CoA in the cytosol. 8-amino-7-oxononanoate synthase (EC 2.3.1.47), no gene assigned.
- 8-Amino-7-oxononanoate + S-Adenosyl-L-methionine <-> S-Adenosyl-4-methylthio-2-oxobutanoate + 7,8-Diaminononanoate in the cytosol. adenosylmethionine-8-amino-7-oxononanoate transaminase (EC 2.6.1.62), encoded by 1169318.3.743.peg.
- ATP + CO2 + 7,8-Diaminononanoate -> ADP + Dethiobiotin + 3 H+ + phosphate in the cytosol. dethiobiotin synthase (EC 6.3.3.3), encoded by 1169318.3.1631.peg or 1169318.3.747.peg.
- S-Adenosyl-L-methionine + Dethiobiotin + Sulfur -> Biotin + 5-Deoxyadenosine + H+ + L-methionine in the cytosol. Biotin synthase (EC 2.8.1.6), encoded by 1169318.3.744.peg.
- Biotin amide + H2O <-> Biotin + Ammonium in the cytosol. Biotin-amide amidohydrolase, encoded by WAY_RS03345 or WP_001298964.1.
- d-biotin d-sulfoxide + H+ + NADH -> Biotin + H2O + NAD+ in the cytosol. Biotin sulfoxide reductase (EC 1.-.-.-), encoded by WAY_RS05670.
- d-biotin d-sulfoxide + H+ + NADPH -> Biotin + H2O + NADP+ in the cytosol. Biotin sulfoxide reductase (EC 1.-.-.-), encoded by WAY_RS05670.
- Holocarboxylase (biotin covalent bound to Lys residue of apoC) + ATP + Bicarbonate -> ADP + Carboxybiotin-carboxyl-carrier protein + H+ + phosphate in the cytosol. biotin-carboxyl-carrier-protein:carbon-dioxide ligase (ADP-forming), encoded by (WAY_RS07045 and unknown gene and WAY_RS03265 and WAY_RS07040) or WP_000815539.1.
- Biocytin + H2O -> Biotin + L-lysine in the cytosol. Biotinidase (Biotin) (EC 3.5.1.12), encoded by WP_001298964.1 or WAY_RS03345.
- S-Adenosyl-L-methionine + Malonyl-CoA -> S-Adenosyl-L-homocysteine + Malonyl-CoA methyl ester in the cytosol. Malonyl-CoA methyltransferase BioC (EC 2.1.1.197), no gene assigned.
- H+ + Malonyl-[acyl-carrier protein] + Malonyl-CoA methyl ester -> 3-ketoglutaryl-ACP methyl ester + CO2 + CoA in the cytosol. Malonyl-CoA condensation catalyzed by FabH, no gene assigned.
- 3-ketoglutaryl-ACP methyl ester + H+ + NADPH -> 3-hydroxyglutaryl-ACP methyl ester + NADP+ in the cytosol. 3-ketoacyl-ACP-reductase (FabG), no gene assigned.
- 3-hydroxyglutaryl-ACP methyl ester -> Enoylglutaryl-ACP methyl ester + H2O in the cytosol. 3-hydroxyacyl-ACP-dehydratase (FabZ), no gene assigned.
- Enoylglutaryl-ACP methyl ester + H+ + NADPH -> Glutaryl-ACP methyl ester + NADP+ in the cytosol. Enoyl-ACP-reductase (FabI), no gene assigned.
- Glutaryl-ACP methyl ester + H+ + Malonyl-[acyl-carrier protein] -> 3-ketopimeloyl-ACP methyl ester + acyl carrier protein + CO2 in the cytosol. Glutaryl-ACP condensation catalyzed by FabB or FabF, no gene assigned.
- 3-ketopimeloyl-ACP methyl ester + H+ + NADPH -> 3-hydroxypimeloyl-ACP methyl ester + NADP+ in the cytosol. 3-ketoacyl-ACP-reductase (FabG), no gene assigned.
- 3-hydroxypimeloyl-ACP methyl ester -> Enoylpimeloyl-ACP methyl ester + H2O in the cytosol. 3-hydroxyacyl-ACP-dehydratase (FabZ), no gene assigned.
- Enoylpimeloyl-ACP methyl ester + H+ + NADPH -> NADP+ + Pimeloyl-ACP methyl ester in the cytosol. Enoyl-ACP-reductase (FabI), no gene assigned.
- H2O + Pimeloyl-ACP methyl ester -> H+ + methanol + Pimeloyl-ACP in the cytosol. Cleavage of ester from pimeloyl-ACP methyl ester (BioH) (EC 3.1.1.85), encoded by 1169318.3.3530_4.peg.

Genes: 1169318.3.743.peg, WAY_RS03345, WP_001298964.1, WAY_RS05670, WAY_RS07045, WAY_RS03265, WAY_RS07040, WP_000815539.1, 1169318.3.744.peg, 1169318.3.1631.peg, 1169318.3.747.peg, 1169318.3.3530_4.peg

Subsystem: Biotin metabolism